Anaplerotic Reactions in an organism or community that the file does not name
Subsystem of iSFxv_1172 (pascalaldo/bigg_models_data), a genome-scale metabolic model of an organism or community that the file does not name. It holds 7 reactions and 8 genes.

1. Isocitrate lyase, EC 4.1.3.1
   Isocitrate => Glyoxylate + Succinate  (cytosol)
   Genes: SFxv_4451

2. malate synthase, EC 2.3.3.9
   H2O + Glyoxylate + Acetyl-CoA => H+ + L-Malate + CoA  (cytosol)
   Genes: SFxv_3309

3. malic enzyme (NADP), EC 1.1.1.40
   NADP+ + L-Malate => Pyruvate + CO2 + NADPH  (cytosol)
   Genes: SFxv_2759

4. inorganic diphosphatase, EC 3.6.1.1
   H2O + Diphosphate => 2 Phosphate + H+  (cytosol)
   Genes: SFxv_3035 or SFxv_4649 or SFxv_2800

5. inorganic triphosphatase, EC 3.6.1.25
   H2O + Inorganic triphosphate => Phosphate + H+ + Diphosphate  (cytosol)
   Genes: SFxv_2800 or SFxv_3035

6. phosphoenolpyruvate carboxylase, EC 4.1.1.31
   H2O + CO2 + Phosphoenolpyruvate => Oxaloacetate + H+ + Phosphate  (cytosol)
   Genes: SFxv_4396

7. phosphoenolpyruvate carboxykinase, EC 4.1.1.49
   Oxaloacetate + ATP => ADP + CO2 + Phosphoenolpyruvate  (cytosol)
   Genes: SFxv_3735

Genes: SFxv_4451, SFxv_3309, SFxv_2759, SFxv_3035, SFxv_4649, SFxv_2800, SFxv_4396, SFxv_3735